Purine catabolism in Acinetobacter baumannii AB TG2018
Subsystem of AGORA2 Acinetobacter baumannii AB TG2018, a genome-scale metabolic model of Acinetobacter baumannii AB TG2018, version 2.01. It holds 13 reactions and 13 genes.

1. 5aizc decarboxylase (5AIZCDC), EC 4.1.1.21
   5-amino-1-(5-phospho-D-ribosyl)imidazole-4-carboxylate + H+ => 5-amino-1-(5-phospho-D-ribosyl)imidazole + CO2  (cytosol)
   Genes: (B771_RS0113430 and B771_RS0113435) or B771_RS0113435 or B771_RS0113430

2. Adenosine Deaminase (ADA), EC 3.5.4.4
   Adenosine + H2O + H+ => Inosine + Ammonium  (cytosol)
   Genes: B771_RS0103100 or B771_RS0101080

3. Purine-Nucleoside Phosphorylase (Inosine) (PUNP5), EC 2.4.2.1, 2.4.2.15
   Inosine + phosphate <=> Hypoxanthine + alpha-D-Ribose 1-phosphate  (cytosol)
   Genes: B771_RS0118120

4. Purine-Nucleoside Phosphorylase (Deoxyinosine) (PUNP6), EC 2.4.2.1, 2.4.2.4
   Deoxyinosine + phosphate <=> 2-Deoxy-D-ribose 1-phosphate + Hypoxanthine  (cytosol)
   Genes: B771_RS0118120

5. Purine-Nucleoside Phosphorylase (Deoxyadenosine) (PUNP2), EC 2.4.2.1
   2-deoxyadenosine + phosphate <=> 2-Deoxy-D-ribose 1-phosphate + Adenine  (cytosol)
   Genes: B771_RS0118120

6. Purine-Nucleoside Phosphorylase (Deoxyguanosine) (PUNP4), EC 2.4.2.1, 2.4.2.4
   Deoxyguanosine + phosphate <=> 2-Deoxy-D-ribose 1-phosphate + Guanine  (cytosol)
   Genes: B771_RS0118120

7. Guanine Deaminase (GUAD), EC 3.5.4.3
   Guanine + H2O + H+ => Ammonium + Xanthine  (cytosol)
   Genes: B771_RS0113380

8. xanthine phosphoribosyltransferase (XPPT), EC 2.4.2.22, 2.4.2.8
   5-Phospho-alpha-D-ribose 1-diphosphate + Xanthine => Diphosphate + Xanthosine 5-phosphate  (cytosol)
   Genes: B771_RS0113370 or B771_RS0104415

9. Xanthine:NAD+ Oxidoreductase (r0502), EC 1.17.1.4
   H2O + NAD+ + Xanthine => H+ + NADH + Urate  (cytosol)
   Genes: B771_RS0114960 and B771_RS0114965 and B771_RS0114965

10. Purine-Nucleoside Phosphorylase (Guanosine) (PUNP3), EC 2.4.2.1, 2.4.2.15
   Guanosine + phosphate <=> Guanine + alpha-D-Ribose 1-phosphate  (cytosol)
   Genes: B771_RS0118120

11. Allantoate amidinohydrolase (ALLTAH), EC 3.5.3.4
   allantoate + H2O <=> (-)-Ureidoglycolate + Urea  (cytosol)
   Genes: B771_RS0118410

12. (S)(+)-Allantoin racemase (ALLTNR)
   Allantoin <=> (R)-Allantoin  (cytosol)
   Genes: B771_RS0107305

13. 5-Nucleotidase (IMP) (NTD11), EC 3.1.3.5, 3.1.3.99
   H2O + IMP => Inosine + phosphate  (cytosol)
   Genes: B771_RS0111885

Genes: B771_RS0113430, B771_RS0113435, B771_RS0103100, B771_RS0101080, B771_RS0118410, B771_RS0107305, B771_RS0113380, B771_RS0111885, B771_RS0118120, B771_RS0113370, B771_RS0104415, B771_RS0114960, B771_RS0114965